# Nucleotide metabolism - Treponema ruminis
KEGG pathway tri01232
Organism: Treponema ruminis (Prokaryotes > Bacteria > Spirochaetota > Treponema)
Projected from a reference pathway through KEGG orthologs, so not all of it need apply to this organism.
Class: Pathway map

Pyrimidine ribonucleotide biosynthesis, UMP => UDP/UTP,CDP/CTP (module M00052, complete in this genome):
1) UMP <=> UDP. ATP + UMP <=> ADP + UDP (R00158, EC 2.7.4.22). Catalysed by uridylate kinase: DYE50_10800.
2) UDP <=> UTP. ATP + UDP <=> ADP + UTP (R00156, EC 2.7.4.6). Catalysed by nucleoside-diphosphate kinase: DYE50_07815.
3) UTP => CTP. ATP + UTP + Ammonia <=> ADP + Orthophosphate + CTP (R00571, EC 6.3.4.2). Catalysed by CTP synthase: DYE50_03565. Alternatively: ATP + UTP + L-Glutamine + H2O <=> ADP + Orthophosphate + CTP + L-Glutamate (R00573, EC 6.3.4.2). Catalysed by CTP synthase: DYE50_03565.
4) CTP <=> CDP. ATP + CDP <=> ADP + CTP (R00570, EC 2.7.4.6). Catalysed by nucleoside-diphosphate kinase: DYE50_07815.

Adenine ribonucleotide biosynthesis, IMP => ADP,ATP (module M00049, complete in this genome):
1) IMP => N6-(1,2-Dicarboxyethyl)-AMP. GTP + IMP + L-Aspartate <=> GDP + Orthophosphate + N6-(1,2-Dicarboxyethyl)-AMP (R01135, EC 6.3.4.4). Catalysed by adenylosuccinate synthase: purA (DYE50_00460).
2) N6-(1,2-Dicarboxyethyl)-AMP => AMP. N6-(1,2-Dicarboxyethyl)-AMP <=> Fumarate + AMP (R01083, EC 4.3.2.2). Catalysed by adenylosuccinate lyase: DYE50_10670.
3) AMP <=> ADP. ATP + AMP <=> 2 ADP (R00127, EC 2.7.4.3). Catalysed by adenylate kinase: DYE50_01075.
4) ADP <=> ATP. ATP + NDP <=> ADP + Nucleoside triphosphate (R00331, EC 2.7.4.6). Catalysed by nucleoside-diphosphate kinase: DYE50_07815.

Pyrimidine deoxyribonucleotide biosynthesis, UDP => dTTP (module M00938, partly present):
1) UDP <=> dUDP. Reaction R02018. No gene is listed for this step.
2) dUDP <=> dUTP. ATP + dUDP <=> ADP + dUTP (R02331, EC 2.7.4.6). Catalysed by nucleoside-diphosphate kinase: DYE50_07815.
3) dUTP => dUMP. dUTP + H2O <=> dUMP + Diphosphate (R02100, EC 3.6.1.23). Catalysed by dUTP diphosphatase: DYE50_03710.
4) dUMP => dTMP. 5,10-Methylenetetrahydrofolate + dUMP + NADPH + H+ <=> Tetrahydrofolate + dTMP + NADP+ (R06613, EC 2.1.1.148). Catalysed by thymidylate synthase (FAD): DYE50_10685.
5) dTMP => dTDP. ATP + dTMP <=> ADP + dTDP (R02094, EC 2.7.4.9). Catalysed by dTMP kinase: tmk (DYE50_09870).
6) dTDP <=> dTTP. ATP + dTDP <=> ADP + dTTP (R02093, EC 2.7.4.6). Catalysed by nucleoside-diphosphate kinase: DYE50_07815.

Deoxyribonucleotide biosynthesis, ADP/GDP/CDP/UDP => dATP/dGTP/dCTP/dUTP (module M00053, partly present):
1) ADP => dADP. Reaction R02017. No gene is listed for this step.
2) dADP <=> dATP. ATP + dADP <=> ADP + dATP (R01137, EC 2.7.4.6). Catalysed by nucleoside-diphosphate kinase: DYE50_07815.
3) New starting compound: GDP => dGDP. Reaction R02019. No gene is listed for this step.
4) dGDP <=> dGTP. ATP + dGDP <=> ADP + dGTP (R01857, EC 2.7.4.6). Catalysed by nucleoside-diphosphate kinase: DYE50_07815.
5) New starting compound: CDP => dCDP. Reaction R02024. No gene is listed for this step.
6) dCDP <=> dCTP. ATP + dCDP <=> ADP + dCTP (R02326, EC 2.7.4.6). Catalysed by nucleoside-diphosphate kinase: DYE50_07815.
7) New starting compound: UDP <=> dUDP. Reaction R02018. No gene is listed for this step.
8) dUDP <=> dUTP. Reaction R02331 (DYE50_07815), as in step 2 of module M00938.

Adenine ribonucleotide degradation, AMP => Urate (module M00958, partly present):
1) AMP => IMP. Reaction R00181. No gene is listed for this step.
2) IMP => Inosine. IMP + H2O <=> Inosine + Orthophosphate (R01126, EC 3.1.3.5). Catalysed by 5'-nucleotidase: DYE50_12280; 5'/3'-nucleotidase: DYE50_04275; 5'-nucleotidase / UDP-sugar diphosphatase: DYE50_08605.
3) From the substrate of step 1: AMP => Adenosine. AMP + H2O <=> Adenosine + Orthophosphate (R00183, EC 3.1.3.5). Catalysed by 5'-nucleotidase: DYE50_12280; 5'/3'-nucleotidase: DYE50_04275; 5'-nucleotidase / UDP-sugar diphosphatase: DYE50_08605.
4) Adenosine => Inosine. Adenosine + H2O <=> Inosine + Ammonia (R01560, EC 3.5.4.4). Catalysed by purine-nucleoside/S-methyl-5'-thioadenosine phosphorylase / adenosine deaminase: DYE50_09230.
5) Inosine <=> Hypoxanthine. Inosine + Orthophosphate <=> Hypoxanthine + alpha-D-Ribose 1-phosphate (R01863, EC 2.4.2.1). Catalysed by purine-nucleoside phosphorylase: deoD (DYE50_09445); purine-nucleoside/S-methyl-5'-thioadenosine phosphorylase / adenosine deaminase: DYE50_09230.
6) Hypoxanthine => Xanthine. Reaction R01768 or R01769. No gene is listed for this step.
7) Xanthine => Urate. Reaction R02103 or R02107. No gene is listed for this step.

Guanine ribonucleotide biosynthesis, IMP => GDP,GTP (module M00050, partly present):
1) IMP => Xanthosine 5'-phosphate. Reaction R01130. No gene is listed for this step.
2) Xanthosine 5'-phosphate => GMP. ATP + Xanthosine 5'-phosphate + Ammonia <=> AMP + Diphosphate + GMP (R01230, EC 6.3.5.2). Catalysed by GMP synthase (glutamine-hydrolysing): DYE50_09355. Alternatively: ATP + Xanthosine 5'-phosphate + L-Glutamine + H2O <=> AMP + Diphosphate + GMP + L-Glutamate (R01231, EC 6.3.5.2). Catalysed by GMP synthase (glutamine-hydrolysing): DYE50_09355.
3) GMP <=> GDP. Reaction R00332. No gene is listed for this step.
4) GDP <=> GTP. ATP + GDP <=> ADP + GTP (R00330, EC 2.7.4.6). Catalysed by nucleoside-diphosphate kinase: DYE50_07815.

Guanine ribonucleotide degradation, GMP => Urate (module M00959, partly present):
1) GMP => Guanosine. GMP + H2O <=> Guanosine + Orthophosphate (R01227, EC 3.1.3.5). Catalysed by 5'-nucleotidase: DYE50_12280; 5'/3'-nucleotidase: DYE50_04275; 5'-nucleotidase / UDP-sugar diphosphatase: DYE50_08605.
2) Guanosine <=> Guanine. Guanosine + Orthophosphate <=> Guanine + alpha-D-Ribose 1-phosphate (R02147, EC 2.4.2.1). Catalysed by purine-nucleoside phosphorylase: deoD; purine-nucleoside/S-methyl-5'-thioadenosine phosphorylase / adenosine deaminase: DYE50_09230.
3) Guanine => Xanthine. Guanine + H2O <=> Xanthine + Ammonia (R01676, EC 3.5.4.3). Catalysed by guanine deaminase: DYE50_06745.
4) Xanthine => Urate. Reaction R02103 or R02107. No gene is listed for this step.

Further reactions:
- Adenine <=> AMP. AMP + Diphosphate <=> Adenine + 5-Phospho-alpha-D-ribose 1-diphosphate (R00190, EC 2.4.2.7). Catalysed by adenine phosphoribosyltransferase: DYE50_11240.
- Adenine => Hypoxanthine. Adenine + H2O <=> Hypoxanthine + Ammonia (R01244, EC 3.5.4.2). Catalysed by adenine deaminase: ade (DYE50_08955).
- dGMP => Deoxyguanosine. dGMP + H2O <=> Deoxyguanosine + Orthophosphate (R01968, EC 3.1.3.5). Catalysed by 5'-nucleotidase: DYE50_12280; 5'/3'-nucleotidase: DYE50_04275; 5'-nucleotidase / UDP-sugar diphosphatase: DYE50_08605.
- Deoxyguanosine <=> Guanine. Deoxyguanosine + Orthophosphate <=> Guanine + 2-Deoxy-D-ribose 1-phosphate (R01969, EC 2.4.2.1). Catalysed by purine-nucleoside phosphorylase: deoD.
- Guanine => GMP. GMP + Diphosphate <=> Guanine + 5-Phospho-alpha-D-ribose 1-diphosphate (R01229, EC 2.4.2.22). Catalysed by xanthine phosphoribosyltransferase: DYE50_08915.
- UMP => Uridine. UMP + H2O <=> Uridine + Orthophosphate (R00963, EC 3.1.3.5). Catalysed by 5'-nucleotidase: DYE50_12280; 5'/3'-nucleotidase: DYE50_04275; 5'-nucleotidase / UDP-sugar diphosphatase: DYE50_08605.
- Uridine => UMP. ATP + Uridine <=> ADP + UMP (R00964, EC 2.7.1.48). Catalysed by uridine kinase: DYE50_10060.
- Uridine => UMP. GTP + Uridine <=> GDP + UMP (R00968, EC 2.7.1.48). Catalysed by uridine kinase: DYE50_10060.
- Uridine <=> Uracil. Uridine + Orthophosphate <=> Uracil + alpha-D-Ribose 1-phosphate (R01876, EC 2.4.2.3). Catalysed by uridine phosphorylase: udp (DYE50_08080).
- CMP => Cytidine. CMP + H2O <=> Cytidine + Orthophosphate (R00511, EC 3.1.3.5). Catalysed by 5'-nucleotidase: DYE50_12280; 5'/3'-nucleotidase: DYE50_04275; 5'-nucleotidase / UDP-sugar diphosphatase: DYE50_08605.
- Cytidine => CMP. ATP + Cytidine <=> ADP + CMP (R00513, EC 2.7.1.48). Catalysed by uridine kinase: DYE50_10060.
- CMP <=> CDP. ATP + CMP <=> ADP + CDP (R00512, EC 2.7.4.25). Catalysed by CMP/dCMP kinase: DYE50_06730.
- Cytidine => CMP. GTP + Cytidine <=> GDP + CMP (R00517, EC 2.7.1.48). Catalysed by uridine kinase: DYE50_10060.
- Cytidine => Uridine. Cytidine + H2O <=> Uridine + Ammonia (R01878, EC 3.5.4.5). Catalysed by cytidine deaminase: DYE50_03270.
- dCMP => dUMP. dCMP + H2O <=> dUMP + Ammonia (R01663, EC 3.5.4.12). Catalysed by dCMP deaminase: DYE50_06770.
- dUMP => dUDP. ATP + dUMP <=> ADP + dUDP (R02098, EC 2.7.4.9). Catalysed by dTMP kinase: tmk.
- dUMP => Deoxyuridine. dUMP + H2O <=> Deoxyuridine + Orthophosphate (R02102, EC 3.1.3.5). Catalysed by 5'-nucleotidase: DYE50_12280; 5'/3'-nucleotidase: DYE50_04275; 5'-nucleotidase / UDP-sugar diphosphatase: DYE50_08605.
- dCMP => Deoxycytidine. dCMP + H2O <=> Deoxycytidine + Orthophosphate (R01664, EC 3.1.3.5). Catalysed by 5'-nucleotidase: DYE50_12280; 5'/3'-nucleotidase: DYE50_04275; 5'-nucleotidase / UDP-sugar diphosphatase: DYE50_08605.
- dCMP <=> dCDP. ATP + dCMP <=> ADP + dCDP (R01665, EC 2.7.4.25). Catalysed by CMP/dCMP kinase: DYE50_06730.
- Deoxycytidine => Deoxyuridine. Deoxycytidine + H2O <=> Deoxyuridine + Ammonia (R02485, EC 3.5.4.5). Catalysed by cytidine deaminase: DYE50_03270.
- dTMP => Thymidine. dTMP + H2O <=> Thymidine + Orthophosphate (R01569, EC 3.1.3.5). Catalysed by 5'-nucleotidase: DYE50_12280; 5'/3'-nucleotidase: DYE50_04275; 5'-nucleotidase / UDP-sugar diphosphatase: DYE50_08605.
- dTTP => dTMP. dTTP + H2O <=> dTMP + Diphosphate (R11323, EC 3.6.1.-). Catalysed by nucleoside triphosphate pyrophosphatase: maf (DYE50_05070).
- Adenosine <=> Adenine. Adenosine + Orthophosphate <=> Adenine + alpha-D-Ribose 1-phosphate (R01561, EC 2.4.2.1). Catalysed by purine-nucleoside phosphorylase: deoD; purine-nucleoside/S-methyl-5'-thioadenosine phosphorylase / adenosine deaminase: DYE50_09230.
- Xanthine => Xanthosine 5'-phosphate. Xanthosine 5'-phosphate + Diphosphate <=> Xanthine + 5-Phospho-alpha-D-ribose 1-diphosphate (R02142, EC 2.4.2.22). Catalysed by xanthine phosphoribosyltransferase: DYE50_08915.
- Xanthosine 5'-phosphate => Xanthosine. Xanthosine 5'-phosphate + H2O <=> Xanthosine + Orthophosphate (R02719, EC 3.1.3.5). Catalysed by 5'-nucleotidase: DYE50_12280; 5'/3'-nucleotidase: DYE50_04275; 5'-nucleotidase / UDP-sugar diphosphatase: DYE50_08605.
- Xanthosine <=> Xanthine. Xanthosine + Orthophosphate <=> Xanthine + alpha-D-Ribose 1-phosphate (R02297, EC 2.4.2.1). Catalysed by purine-nucleoside phosphorylase: deoD.
- ATP => dATP. ATP + Formate <=> dATP + CO2 + H2O (R11634, EC 1.1.98.6). Catalysed by ribonucleoside-triphosphate reductase (formate): DYE50_01465.
- GTP => dGTP. GTP + Formate <=> dGTP + CO2 + H2O (R11633, EC 1.1.98.6). Catalysed by ribonucleoside-triphosphate reductase (formate): DYE50_01465.
- UTP => UMP. UTP + H2O <=> UMP + Diphosphate (R00662, EC 3.6.1.-). Catalysed by nucleoside triphosphate pyrophosphatase: maf.
- UTP => dUTP. UTP + Formate <=> dUTP + CO2 + H2O (R11635, EC 1.1.98.6). Catalysed by ribonucleoside-triphosphate reductase (formate): DYE50_01465.
- CTP => CMP. CTP + H2O <=> CMP + Diphosphate (R00515, EC 3.6.1.-). Catalysed by nucleoside triphosphate pyrophosphatase: maf.
- CTP => dCTP. CTP + Formate <=> dCTP + CO2 + H2O (R11636, EC 1.1.98.6). Catalysed by ribonucleoside-triphosphate reductase (formate): DYE50_01465.
- XTP => Xanthosine 5'-phosphate. XTP + H2O <=> Xanthosine 5'-phosphate + Diphosphate (R02720, EC 3.6.1.66). Catalysed by XTP/dITP diphosphohydrolase: rdgB (DYE50_04095).
- dIDP <=> dITP. ATP + dIDP <=> ADP + dITP (R03530, EC 2.7.4.6). Catalysed by nucleoside-diphosphate kinase: DYE50_07815.
- dITP => 2'-Deoxyinosine 5'-phosphate. dITP + H2O <=> 2'-Deoxyinosine 5'-phosphate + Diphosphate (R03531, EC 3.6.1.66). Catalysed by XTP/dITP diphosphohydrolase: rdgB.
- 2'-Deoxyinosine 5'-phosphate => Deoxyinosine. 2'-Deoxyinosine 5'-phosphate + H2O <=> Deoxyinosine + Orthophosphate (R12958, EC 3.1.3.5). Catalysed by 5'-nucleotidase: DYE50_12280; 5'/3'-nucleotidase: DYE50_04275; 5'-nucleotidase / UDP-sugar diphosphatase: DYE50_08605.
- Deoxyinosine <=> Hypoxanthine. Deoxyinosine + Orthophosphate <=> Hypoxanthine + 2-Deoxy-D-ribose 1-phosphate (R02748, EC 2.4.2.1). Catalysed by purine-nucleoside phosphorylase: deoD.
- IDP <=> ITP. ATP + IDP <=> ADP + ITP (R00722, EC 2.7.4.6). Catalysed by nucleoside-diphosphate kinase: DYE50_07815.
- dAMP <=> dADP. ATP + dAMP <=> ADP + dADP (R01547, EC 2.7.4.3). Catalysed by adenylate kinase: DYE50_01075.
- dAMP => Deoxyadenosine. dAMP + H2O <=> Deoxyadenosine + Orthophosphate (R02088, EC 3.1.3.5). Catalysed by 5'-nucleotidase: DYE50_12280; 5'/3'-nucleotidase: DYE50_04275; 5'-nucleotidase / UDP-sugar diphosphatase: DYE50_08605.
- Deoxyadenosine <=> Adenine. Deoxyadenosine + Orthophosphate <=> Adenine + 2-Deoxy-D-ribose 1-phosphate (R02557, EC 2.4.2.1). Catalysed by purine-nucleoside phosphorylase: deoD.

Modules complete in this genome:
- Adenine ribonucleotide biosynthesis, IMP => ADP,ATP (M00049)
- Pyrimidine ribonucleotide biosynthesis, UMP => UDP/UTP,CDP/CTP (M00052)
